Pyruvate metabolism in Secundilactobacillus collinoides DSM 20515 = JCM 1123
Subsystem of Lactobacillus collinoides DSM 20515 = JCM 1123 (Tjmoutinho/Lactobacillus), a genome-scale metabolic model of Secundilactobacillus collinoides DSM 20515 = JCM 1123. It holds 11 reactions and 21 genes.
The model file names no subsystems; reactions are grouped by the subsystem or pathway that their identifiers have in BiGG, VMH, KEGG or MetaCyc, so a group may be only a fragment of its pathway.

reaction | equation | compartment | EC | gene rule | PMID
(R)-Lactate:ferricytochrome-c 2-oxidoreductase | 2 Cytochrome c3+ + D-Lactate <=> Pyruvate + 2 H+ + 2 Cytochrome c2+ | cytosol | 1.1.2.4 | 1423733_._3_._peg_._1227 or 1423733_._3_._peg_._1798 or 1423733_._3_._peg_._3603 or 1423733_._3_._peg_._4390 or 1423733_._3_._peg_._4391 | -
Pyruvate:oxygen 2-oxidoreductase (phosphorylating) | O2 + Phosphate + Pyruvate + H+ => CO2 + H2O2 + Acetylphosphate | cytosol | 1.2.3.3 | 1423733_._3_._peg_._3558 or 1423733_._3_._peg_._510 or 1423733_._3_._peg_._781 | -
diphosphate:acetate phosphotransferase | PPi + Acetate <=> Phosphate + Acetylphosphate | cytosol | 2.7.2.12 | 1423733_._3_._peg_._1942 or 1423733_._3_._peg_._4173 | -
(R)-Lactate:NAD+ oxidoreductase | NAD + D-Lactate <=> NADH + Pyruvate + H+ | cytosol | 1.1.1.28 | (1423733_._3_._peg_._1227 or 1423733_._3_._peg_._1798 or 1423733_._3_._peg_._3603 or 1423733_._3_._peg_._4390 or 1423733_._3_._peg_._4391) or (1423733_._3_._peg_._1227 or 1423733_._3_._peg_._1798 or 1423733_._3_._peg_._3603 or 1423733_._3_._peg_._4390 or 1423733_._3_._peg_._4391) | -
(S)-Lactate:ferricytochrome-c 2-oxidoreductase | 2 Cytochrome c3+ + L-Lactate <=> Pyruvate + 2 H+ + 2 Cytochrome c2+ | cytosol | 1.1.2.3 | 1423733_._3_._peg_._2457 or 1423733_._3_._peg_._3135 or 1423733_._3_._peg_._710 or 1423733_._3_._peg_._745 or 1423733_._3_._peg_._746 | -
ATP:pyruvate,phosphate phosphotransferase | ATP + Phosphate + Pyruvate <=> PPi + AMP + Phosphoenolpyruvate + 2 H+ | cytosol | 2.7.9.1 | 1423733_._3_._peg_._3858 | -
oxaloacetate carboxy-lyase (pyruvate-forming) | Oxaloacetate + H+ => CO2 + Pyruvate | cytosol | 1.1.1.38, 1.1.1.40, 4.1.1.112 | 1423733_._3_._peg_._120 | -
(S)-lactaldehyde:NAD+ oxidoreductase | H2O + NAD + L-Lactaldehyde <=> NADH + 2 H+ + L-Lactate | cytosol | 1.2.1.-, 1.2.1.21, 1.2.1.22 | 1423733_._3_._peg_._4295 | -
(S)-lactate acetaldehyde-lyase (formate-forming) | L-Lactate <=> Formate + Acetaldehyde | cytosol | 4.1.2.36 | 1423733_._3_._peg_._3846 | -
(S)-malate:NAD+ oxidoreductase (decarboxylating) | NAD + L-Malate => NADH + CO2 + Pyruvate | cytosol | 1.1.1.38, 1.1.1.39 | 1423733_._3_._peg_._1271 | -
(S)-Malate:NADP+ oxidoreductase(oxaloacetate-decarboxylating) | NADP + L-Malate => NADPH + CO2 + Pyruvate | cytosol | 1.1.1.40 | 1423733_._3_._peg_._717 | -

Genes: 1423733_._3_._peg_._3558, 1423733_._3_._peg_._510, 1423733_._3_._peg_._781, 1423733_._3_._peg_._1227, 1423733_._3_._peg_._1798, 1423733_._3_._peg_._3603, 1423733_._3_._peg_._4390, 1423733_._3_._peg_._4391, 1423733_._3_._peg_._120, 1423733_._3_._peg_._2457, 1423733_._3_._peg_._3135, 1423733_._3_._peg_._710, 1423733_._3_._peg_._745, 1423733_._3_._peg_._746, 1423733_._3_._peg_._4295, 1423733_._3_._peg_._3858, 1423733_._3_._peg_._1271, 1423733_._3_._peg_._1942, 1423733_._3_._peg_._4173, 1423733_._3_._peg_._717, 1423733_._3_._peg_._3846